2420310.3 (emmamglass/Bacterial_Pathogens_GENRE_Database): Drug metabolism - cytochrome P450
Organism: Streptococcus sp. FDAARGOS_522
4 reactions and 4 genes.
The model file names no subsystems; reactions are grouped by the subsystem or pathway that their identifiers have in BiGG, VMH, KEGG or MetaCyc, so a group may be only a fragment of its pathway.
Identifiers like sas:SAS0873 are KEGG genes, often of other species, which seem to stand in for this genome's matching genes.

1. 4-Glutathionyl Cyclophosphamide Hydrolase, EC 2.5.1.18
   Aldophosphamide + GSH ⇌ 4-Glutathionyl cyclophosphamide + H2O  (cytosol)
   Genes: sas:SAS0873

2. 2-phenyl-1,3-propanediol monocarbamate:NAD+ oxidoreductase, EC 1.1.1.1
   2-Phenyl-1,3-propanediol monocarbamate + NAD ⇌ 3-Carbamoyl-2-phenylpropionaldehyde + NADH + H+  (cytosol)
   Genes: sag:SAG0428 or sag:SAG0054 or std:SPPN_10495

3. 4-hydroxy-5-phenyltetrahydro-1,3-oxazin-2-one:NAD+ oxidoreductase, EC 1.1.1.1
   4-Hydroxy-5-phenyltetrahydro-1,3-oxazin-2-one + NAD → 5-Phenyl-1,3-oxazinane-2,4-dione + NADH + H+  (cytosol)
   Genes: sag:SAG0428 or sag:SAG0054 or std:SPPN_10495

4. alcophosphamide:NAD+ oxidoreductase, EC 1.1.1.1
   NADH + H+ + Aldophosphamide ⇌ Alcophosphamide + NAD  (cytosol)
   Genes: sag:SAG0428 or sag:SAG0054 or std:SPPN_10495